One subsystem of AGORA2 Lactobacillus iners LEAF 2052A d, a genome-scale metabolic model of Lactobacillus iners LEAF 2052A d, version 2.01: 12 reactions.
Reactions are grouped by the subsystem they have in other AGORA2 strains.

1. Hydroxybenzoate octaprenyltransferase, EC 2.5.1.39
   4-hydroxybenzoate + all-trans-Octaprenyl diphosphate => 3-Octaprenyl-4-hydroxybenzoate + Diphosphate  (cytoplasm)

2. Octaprenyl-hydroxybenzoate decarboxylase, EC 4.1.1.-
   3-Octaprenyl-4-hydroxybenzoate + H+ => 2-Octaprenylphenol + CO2  (cytoplasm)

3. 2-Octaprenylphenol hydroxylase (anaerobic)
   2-Octaprenylphenol + 2 ATP + 3 H2O + NAD+ => 2-Octaprenyl-6-hydroxyphenol + 2 ADP + 3 H+ + NADH + 2 phosphate  (cytoplasm)

4. 2-octaprenyl-6-hydroxyphenol methylase, EC 2.1.1.222, 2.1.1.64
   2-Octaprenyl-6-hydroxyphenol + S-Adenosyl-L-methionine => 2-Octaprenyl-6-methoxyphenol + S-Adenosyl-L-homocysteine + H+  (cytoplasm)

5. 2-octaprenyl-6-methoxyphenol hydroxylase (anaerobic), EC 1.14.13.-
   2-Octaprenyl-6-methoxyphenol + 2 ATP + 3 H2O + NAD+ => 2-Octaprenyl-6-methoxy-1,4-benzoquinol + 2 ADP + 3 H+ + NADH + 2 phosphate  (cytoplasm)

6. 2-Octaprenyl-6-methoxy-benzoquinol methylase, EC 2.1.1.201
   2-Octaprenyl-6-methoxy-1,4-benzoquinol + S-Adenosyl-L-methionine => 2-Octaprenyl-3-methyl-6-methoxy- 1,4-benzoquinol + S-Adenosyl-L-homocysteine + H+  (cytoplasm)

7. 2-Octaprenyl-3-methyl-6-methoxy-1,4-benzoquinol hydroxylase (anaerobic), EC 1.14.13.-
   2-Octaprenyl-3-methyl-6-methoxy- 1,4-benzoquinol + 2 ATP + 3 H2O + NAD+ => 2-Octaprenyl-3-methyl-5-hydroxy-6-methoxy-1,4-benzoquinol + 2 ADP + 3 H+ + NADH + 2 phosphate  (cytoplasm)

8. 3-Dimethylubiquinonol 3-methyltransferase, EC 2.1.1.64
   2-Octaprenyl-3-methyl-5-hydroxy-6-methoxy-1,4-benzoquinol + S-Adenosyl-L-methionine => S-Adenosyl-L-homocysteine + H+ + Ubiquinol-8  (cytoplasm)

9. S-adenosylmethione:2-demthylmenaquinone methyltransferase (menaquinone 7), reversed, EC 2.1.1.163
   S-Adenosyl-L-homocysteine + H+ + Menaquinone 7 => 2-Demethylmenaquinone 7 + S-Adenosyl-L-methionine  (cytoplasm)

10. 1,4-dihydroxy-2-naphthoate polyprenyltransferase, EC 2.5.1.74
   2-Demethylmenaquinone 7 + CO2 + NADH + Diphosphate => 1,4-Dihydroxy-2-naphthoate + all-trans-Heptaprenyl diphosphate + NAD+  (cytoplasm)

11. 1,4-dihydroxy-2-naphthoate octaprenyltransferase, EC 2.5.1.74
   1,4-Dihydroxy-2-naphthoate + H+ + all-trans-Octaprenyl diphosphate => 2-Demethylmenaquinol 8 + CO2 + Diphosphate  (cytoplasm)

12. S-adenosylmethione:2-demthylmenaquinone methyltransferase (menaquinone 8)
   2-Demethylmenaquinone 8 + S-Adenosyl-L-methionine => S-Adenosyl-L-homocysteine + H+ + Menaquinone 8  (cytoplasm)

Subsystem: Ubiquinone and other terpenoid-quinone biosynthesis